One subsystem of blankName (saracardoso/Metabolic_Models), a genome-scale metabolic model of Homo sapiens: 55 reactions and 11 genes.

reaction | equation | compartment | EC | gene rule | PMID
MAR02942 | AMP + lauroyl-CoA + PPi => ATP + CoA + lauric acid | endoplasmic reticulum | 6.2.1.3 | ACSL4 or ACSBG1 or ACSL3 or ACSBG2 or SLC27A2 or ACSL1 or ACSL6 or ACSL5 or MEIKIN | - Closed in the default model.
MAR02943 | AMP + PPi + tridecanoyl-CoA => ATP + CoA + tridecylic acid | endoplasmic reticulum | 6.2.1.3 | ACSL4 or ACSBG1 or ACSL3 or ACSBG2 or SLC27A2 or ACSL1 or ACSL6 or ACSL5 or MEIKIN | - Closed in the default model.
MAR02944 | AMP + myristoyl-CoA + PPi => ATP + CoA + myristic acid | endoplasmic reticulum | 6.2.1.3 | ACSL4 or ACSBG1 or ACSL3 or ACSBG2 or SLC27A2 or ACSL1 or ACSL6 or ACSL5 or MEIKIN | - Closed in the default model.
MAR02945 | 5-tetradecenoyl-CoA + AMP + PPi => ATP + CoA + physeteric acid | endoplasmic reticulum | 6.2.1.3 | ACSL4 or ACSBG1 or ACSL3 or ACSBG2 or SLC27A2 or ACSL1 or ACSL6 or ACSL5 or MEIKIN | - Closed in the default model.
MAR02946 | (9E)-tetradecenoic acid + ATP + CoA => (9E)-tetradecenoyl-CoA + AMP + PPi | endoplasmic reticulum | 6.2.1.3 | ACSL4 or ACSBG1 or ACSL3 or ACSBG2 or SLC27A2 or ACSL1 or ACSL6 or ACSL5 or MEIKIN | - Closed in the default model.
MAR02947 | (7Z)-tetradecenoic acid + ATP + CoA => (7Z)-tetradecenoyl-CoA + AMP + PPi | endoplasmic reticulum | 6.2.1.3 | ACSL4 or ACSBG1 or ACSL3 or ACSBG2 or SLC27A2 or ACSL1 or ACSL6 or ACSL5 or MEIKIN | - Closed in the default model.
MAR02948 | AMP + pentadecanoyl-CoA + PPi => ATP + CoA + pentadecylic acid | endoplasmic reticulum | 6.2.1.3 | ACSL4 or ACSBG1 or ACSL3 or ACSBG2 or SLC27A2 or ACSL1 or ACSL6 or ACSL5 or MEIKIN | - Closed in the default model.
MAR02949 | AMP + palmitoyl-CoA + PPi => ATP + CoA + palmitate | endoplasmic reticulum | 6.2.1.3 | ACSL4 or ACSBG1 or ACSL3 or ACSBG2 or SLC27A2 or ACSL1 or ACSL6 or ACSL5 or MEIKIN | 8584017, 10548543, 17379924, 17681178, 10548543 Closed in the default model.
MAR02951 | 7-hexadecenoyl-CoA + AMP + PPi => 7-palmitoleic acid + ATP + CoA | endoplasmic reticulum | 6.2.1.3 | ACSL4 or ACSBG1 or ACSL3 or ACSBG2 or SLC27A2 or ACSL1 or ACSL6 or ACSL5 or MEIKIN | - Closed in the default model.
MAR02952 | AMP + palmitoleoyl-CoA + PPi => ATP + CoA + palmitolate | endoplasmic reticulum | 6.2.1.3 | ACSL4 or ACSBG1 or ACSL3 or ACSBG2 or SLC27A2 or ACSL1 or ACSL6 or ACSL5 or MEIKIN | 8584017, 9784915, 10479480 Closed in the default model.
MAR02954 | AMP + heptadecanoyl-CoA + PPi => ATP + CoA + margaric acid | endoplasmic reticulum | 6.2.1.3 | ACSL4 or ACSBG1 or ACSL3 or ACSBG2 or SLC27A2 or ACSL1 or ACSL6 or ACSL5 or MEIKIN | - Closed in the default model.
MAR02955 | (10Z)-heptadecenoic acid + ATP + CoA => (10Z)-heptadecenoyl-CoA + AMP + PPi | endoplasmic reticulum | 6.2.1.3 | ACSL4 or ACSBG1 or ACSL3 or ACSBG2 or SLC27A2 or ACSL1 or ACSL6 or ACSL5 or MEIKIN | - Closed in the default model.
MAR02956 | 9-heptadecenoyl-CoA + AMP + PPi => 9-heptadecylenic acid + ATP + CoA | endoplasmic reticulum | 6.2.1.3 | ACSL4 or ACSBG1 or ACSL3 or ACSBG2 or SLC27A2 or ACSL1 or ACSL6 or ACSL5 or MEIKIN | - Closed in the default model.
MAR02957 | AMP + PPi + stearoyl-CoA => ATP + CoA + stearate | endoplasmic reticulum | 6.2.1.3 | ACSL4 or ACSBG1 or ACOT2 or ACSL3 or ACSBG2 or SLC27A2 or ACSL1 or ACSL6 or ACOT4 or ACSL5 or MEIKIN | 8584017 Closed in the default model.
MAR02959 | ATP + CoA + oleate => AMP + oleoyl-CoA + PPi | endoplasmic reticulum | 6.2.1.3 | ACSL4 or ACSBG1 or ACSL3 or ACSBG2 or SLC27A2 or ACSL1 or ACSL6 or ACSL5 or MEIKIN | 8584017
MAR02961 | (9E)-octadecenoyl-CoA + AMP + PPi => ATP + CoA + elaidate | endoplasmic reticulum | 6.2.1.3 | ACSL4 or ACSBG1 or ACSL3 or ACSBG2 or SLC27A2 or ACSL1 or ACSL6 or ACSL5 or MEIKIN | - Closed in the default model.
MAR02962 | (13Z)-octadecenoic acid + ATP + CoA => (13Z)-octadecenoyl-CoA + AMP + PPi | endoplasmic reticulum | 6.2.1.3 | ACSL4 or ACSBG1 or ACSL3 or ACSBG2 or SLC27A2 or ACSL1 or ACSL6 or ACSL5 or MEIKIN | - Closed in the default model.
MAR02963 | AMP + cis-vaccenoyl-CoA + PPi => ATP + cis-vaccenic acid + CoA | endoplasmic reticulum | 6.2.1.3 | ACSL4 or ACSBG1 or ACSL3 or ACSBG2 or SLC27A2 or ACSL1 or ACSL6 or ACSL5 or MEIKIN | - Closed in the default model.
MAR02964 | (6Z,9Z)-octadecadienoic acid + ATP + CoA => (6Z,9Z)-octadecadienoyl-CoA + AMP + PPi | endoplasmic reticulum | 6.2.1.3 | ACSL4 or ACSBG1 or ACSL3 or ACSBG2 or SLC27A2 or ACSL1 or ACSL6 or ACSL5 or MEIKIN | - Closed in the default model.
MAR02965 | AMP + nonadecanoyl-CoA + PPi => ATP + CoA + nonadecylic acid | endoplasmic reticulum | 6.2.1.3 | ACSL4 or ACSBG1 or ACSL3 or ACSBG2 or SLC27A2 or ACSL1 or ACSL6 or ACSL5 or MEIKIN | - Closed in the default model.
MAR02966 | AMP + eicosanoyl-CoA + PPi => ATP + CoA + eicosanoate | endoplasmic reticulum | 6.2.1.3 | ACSL4 or ACSBG1 or ACSL3 or ACSBG2 or SLC27A2 or ACSL1 or ACSL6 or ACSL5 or MEIKIN | - Closed in the default model.
MAR02967 | (11Z)-eicosenoyl-CoA + AMP + PPi => ATP + cis-gondoic acid + CoA | endoplasmic reticulum | 6.2.1.3 | ACSL4 or ACSBG1 or ACSL3 or ACSBG2 or SLC27A2 or ACSL1 or ACSL6 or ACSL5 or MEIKIN | - Closed in the default model.
MAR02968 | (13Z)-eicosenoic acid + ATP + CoA => (13Z)-eicosenoyl-CoA + AMP + PPi | endoplasmic reticulum | 6.2.1.3 | ACSL4 or ACSBG1 or ACSL3 or ACSBG2 or SLC27A2 or ACSL1 or ACSL6 or ACSL5 or MEIKIN | - Closed in the default model.
MAR02969 | 9-eicosenoic acid + ATP + CoA => 9-eicosenoyl-CoA + AMP + PPi | endoplasmic reticulum | 6.2.1.3 | ACSL4 or ACSBG1 or ACSL3 or ACSBG2 or SLC27A2 or ACSL1 or ACSL6 or ACSL5 or MEIKIN | - Closed in the default model.
MAR02970 | (8Z,11Z)-eicosadienoyl-CoA + AMP + PPi => 8,11-eicosadienoic acid + ATP + CoA | endoplasmic reticulum | 6.2.1.3 | ACSL4 or ACSBG1 or ACSL3 or ACSBG2 or SLC27A2 or ACSL1 or ACSL6 or ACSL5 or MEIKIN | - Closed in the default model.
MAR02971 | (5Z,8Z,11Z)-eicosatrienoyl-CoA + AMP + PPi => ATP + CoA + mead acid | endoplasmic reticulum | 6.2.1.3 | ACSL4 or ACSBG1 or ACSL3 or ACSBG2 or SLC27A2 or ACSL1 or ACSL6 or ACSL5 or MEIKIN | - Closed in the default model.
MAR02972 | AMP + heneicosanoyl-CoA + PPi => ATP + CoA + henicosanoic acid | endoplasmic reticulum | 6.2.1.3 | ACSL4 or ACSBG1 or ACSL3 or ACSBG2 or SLC27A2 or ACSL1 or ACSL6 or ACSL5 or MEIKIN | - Closed in the default model.
MAR02973 | AMP + docosanoyl-CoA + PPi => ATP + behenic acid + CoA | endoplasmic reticulum | 6.2.1.3 | ACSL4 or ACSBG1 or ACSL3 or ACSBG2 or SLC27A2 or ACSL1 or ACSL6 or ACSL5 or MEIKIN | - Closed in the default model.
MAR02974 | (13Z)-docosenoyl-CoA + AMP + PPi => ATP + cis-erucic acid + CoA | endoplasmic reticulum | 6.2.1.3 | ACSL4 or ACSBG1 or ACSL3 or ACSBG2 or SLC27A2 or ACSL1 or ACSL6 or ACSL5 or MEIKIN | - Closed in the default model.
MAR02975 | (11Z)-docosenoyl-CoA + AMP + PPi => ATP + cis-cetoleic acid + CoA | endoplasmic reticulum | 6.2.1.3 | ACSL4 or ACSBG1 or ACSL3 or ACSBG2 or SLC27A2 or ACSL1 or ACSL6 or ACSL5 or MEIKIN | - Closed in the default model.
MAR02976 | AMP + PPi + tricosanoyl-CoA => ATP + CoA + tricosanoic acid | endoplasmic reticulum | 6.2.1.3 | ACSL4 or ACSBG1 or ACSL3 or ACSBG2 or SLC27A2 or ACSL1 or ACSL6 or ACSL5 or MEIKIN | - Closed in the default model.
MAR02977 | AMP + PPi + tetracosanoyl-CoA => ATP + CoA + lignocerate | endoplasmic reticulum | 6.2.1.3 | ACSL4 or ACSBG1 or ACSL3 or ACSBG2 or SLC27A2 or ACSL1 or ACSL6 or ACSL5 or MEIKIN | - Closed in the default model.
MAR02978 | (15Z)-tetracosenoyl-CoA + AMP + PPi => ATP + CoA + nervonic acid | endoplasmic reticulum | 6.2.1.3 | ACSL4 or ACSBG1 or ACSL3 or ACSBG2 or SLC27A2 or ACSL1 or ACSL6 or ACSL5 or MEIKIN | - Closed in the default model.
MAR02979 | AMP + hexacosanoyl-CoA + PPi => ATP + cerotic acid + CoA | endoplasmic reticulum | 6.2.1.3 | ACSL4 or ACSBG1 or ACSL3 or ACSBG2 or SLC27A2 or ACSL1 or ACSL6 or ACSL5 or MEIKIN | - Closed in the default model.
MAR02980 | AMP + hexacosenoyl-CoA + PPi => ATP + CoA + ximenic acid | endoplasmic reticulum | 6.2.1.3 | ACSL4 or ACSBG1 or ACSL3 or ACSBG2 or SLC27A2 or ACSL1 or ACSL6 or ACSL5 or MEIKIN | - Closed in the default model.
MAR02981 | AMP + linolenoyl-CoA + PPi <=> ATP + CoA + linolenate | endoplasmic reticulum | 6.2.1.3 | ACSL4 or ACSBG1 or ACSL3 or ACSBG2 or SLC27A2 or ACSL1 or ACSL6 or ACSL5 or MEIKIN | -
MAR02982 | (6Z,9Z,12Z,15Z)-octadecatetraenoyl-CoA + AMP + PPi => ATP + CoA + stearidonic acid | endoplasmic reticulum | 6.2.1.3 | ACSL4 or ACSBG1 or ACSL3 or ACSBG2 or SLC27A2 or ACSL1 or ACSL6 or ACSL5 or MEIKIN | - Closed in the default model.
MAR02983 | (8Z,11Z,14Z,17Z)-eicosatetraenoyl-CoA + AMP + PPi => ATP + CoA + omega-3-arachidonic acid | endoplasmic reticulum | 6.2.1.3 | ACSL4 or ACSBG1 or ACSL3 or ACSBG2 or SLC27A2 or ACSL1 or ACSL6 or ACSL5 or MEIKIN | - Closed in the default model.
MAR02984 | (5Z,8Z,11Z,14Z,17Z)-eicosapentaenoyl-CoA + AMP + PPi => ATP + CoA + EPA | endoplasmic reticulum | 6.2.1.3 | ACSL4 or ACSBG1 or ACSL3 or ACSBG2 or SLC27A2 or ACSL1 or ACSL6 or ACSL5 or MEIKIN | 10479480, 9784915, 10479480, 9784915 Closed in the default model.
MAR02985 | (7Z,10Z,13Z,16Z,19Z)-docosapentaenoyl-CoA + AMP + PPi => ATP + CoA + DPA | endoplasmic reticulum | 6.2.1.3 | ACSL4 or ACSBG1 or ACSL3 or ACSBG2 or SLC27A2 or ACSL1 or ACSL6 or ACSL5 or MEIKIN | - Closed in the default model.
MAR02986 | (9Z,12Z,15Z,18Z,21Z)-TPA + ATP + CoA => (9Z,12Z,15Z,18Z,21Z)-tetracosapentaenoyl-CoA + AMP + PPi | endoplasmic reticulum | 6.2.1.3 | ACSL4 or ACSBG1 or ACSL3 or ACSBG2 or SLC27A2 or ACSL1 or ACSL6 or ACSL5 or MEIKIN | - Closed in the default model.
MAR02987 | (6Z,9Z,12Z,15Z,18Z,21Z)-THA + ATP + CoA => (6Z,9Z,12Z,15Z,18Z,21Z)-tetracosahexaenoyl-CoA + AMP + PPi | endoplasmic reticulum | 6.2.1.3 | ACSL4 or ACSBG1 or ACSL3 or ACSBG2 or SLC27A2 or ACSL1 or ACSL6 or ACSL5 or MEIKIN | 9784915, 9784915 Closed in the default model.
MAR02988 | (4Z,7Z,10Z,13Z,16Z,19Z)-docosahexaenoyl-CoA + AMP + PPi => ATP + CoA + DHA | endoplasmic reticulum | 6.2.1.3 | ACSL4 or ACSBG1 or ACSL3 or ACSBG2 or SLC27A2 or ACSL1 or ACSL6 or ACSL5 or MEIKIN | - Closed in the default model.
MAR02989 | (11Z,14Z,17Z)-eicosatrienoic acid + ATP + CoA => (11Z,14Z,17Z)-eicosatrienoyl-CoA + AMP + PPi | endoplasmic reticulum | 6.2.1.3 | ACSL4 or ACSBG1 or ACSL3 or ACSBG2 or SLC27A2 or ACSL1 or ACSL6 or ACSL5 or MEIKIN | - Closed in the default model.
MAR02990 | 13,16,19-docosatrienoic acid + ATP + CoA => 13,16,19-docosatrienoyl-CoA + AMP + PPi | endoplasmic reticulum | 6.2.1.3 | ACSL4 or ACSBG1 or ACSL3 or ACSBG2 or SLC27A2 or ACSL1 or ACSL6 or ACSL5 or MEIKIN | - Closed in the default model.
MAR02991 | AMP + linoleoyl-CoA + PPi <=> ATP + CoA + linoleate | endoplasmic reticulum | 6.2.1.3 | ACSL4 or ACSBG1 or ACSL3 or ACSBG2 or SLC27A2 or ACSL1 or ACSL6 or ACSL5 or MEIKIN | 8584017
MAR02992 | AMP + gamma-linolenoyl-CoA + PPi => ATP + CoA + gamma-linolenate | endoplasmic reticulum | 6.2.1.3 | ACSL4 or ACSBG1 or ACSL3 or ACSBG2 or SLC27A2 or ACSL1 or ACSL6 or ACSL5 or MEIKIN | 8584017 Closed in the default model.
MAR02994 | AMP + dihomo-gamma-linolenoyl-CoA + PPi => ATP + CoA + dihomo-gamma-linolenate | endoplasmic reticulum | 6.2.1.3 | ACSL4 or ACSBG1 or ACSL3 or ACSBG2 or SLC27A2 or ACSL1 or ACSL6 or ACSL5 or MEIKIN | - Closed in the default model.
MAR02996 | AMP + arachidonyl-CoA + PPi => arachidonate + ATP + CoA | endoplasmic reticulum | 6.2.1.3 | ACSL4 or ACSBG1 or ACSL3 or ACSBG2 or SLC27A2 or ACSL1 or ACSL6 or ACSL5 or MEIKIN | 8584017, 12525535, 11889465 Closed in the default model.
MAR02998 | (7Z,10Z,13Z,16Z)-docosatetraenoyl-CoA + AMP + PPi => adrenic acid + ATP + CoA | endoplasmic reticulum | 6.2.1.3 | ACSL4 or ACSBG1 or ACSL3 or ACSBG2 or SLC27A2 or ACSL1 or ACSL6 or ACSL5 or MEIKIN | - Closed in the default model.
MAR02999 | (9Z,12Z,15Z,18Z)-TTA + ATP + CoA => (9Z,12Z,15Z,18Z)-tetracosatetraenoyl-CoA + AMP + PPi | endoplasmic reticulum | 6.2.1.3 | ACSL4 or ACSBG1 or ACSL3 or ACSBG2 or SLC27A2 or ACSL1 or ACSL6 or ACSL5 or MEIKIN | - Closed in the default model.
MAR03000 | (6Z,9Z,12Z,15Z,18Z)-TPA + ATP + CoA => (6Z,9Z,12Z,15Z,18Z)-tetracosapentaenoyl-CoA + AMP + PPi | endoplasmic reticulum | 6.2.1.3 | ACSL4 or ACSBG1 or ACSL3 or ACSBG2 or SLC27A2 or ACSL1 or ACSL6 or ACSL5 or MEIKIN | 10479480, 9784915, 10479480, 9784915 Closed in the default model.
MAR03001 | (4Z,7Z,10Z,13Z,16Z)-DPA + ATP + CoA => (4Z,7Z,10Z,13Z,16Z)-docosapentaenoyl-CoA + AMP + PPi | endoplasmic reticulum | 6.2.1.3 | ACSL4 or ACSBG1 or ACSL3 or ACSBG2 or SLC27A2 or ACSL1 or ACSL6 or ACSL5 or MEIKIN | - Closed in the default model.
MAR03002 | (11Z,14Z)-eicosadienoic acid + ATP + CoA => (11Z,14Z)-eicosadienoyl-CoA + AMP + PPi | endoplasmic reticulum | 6.2.1.3 | ACSL4 or ACSBG1 or ACSL3 or ACSBG2 or SLC27A2 or ACSL1 or ACSL6 or ACSL5 or MEIKIN | - Closed in the default model.
MAR03003 | (13Z,16Z)-docosadienoic acid + ATP + CoA => (13Z,16Z)-docosadienoyl-CoA + AMP + PPi | endoplasmic reticulum | 6.2.1.3 | ACSL4 or ACSBG1 or ACSL3 or ACSBG2 or SLC27A2 or ACSL1 or ACSL6 or ACSL5 or MEIKIN | - Closed in the default model.

Subsystem: Fatty acid activation (endoplasmic reticular)